KBase model GCF_000183405.1: Lysine biosynthesis
Organism: Calditerrivibrio nitroreducens DSM 19672
7 reactions and 4 genes.
The model file names no subsystems; reactions are grouped by the subsystem or pathway that their identifiers have in BiGG, VMH, KEGG or MetaCyc, so a group may be only a fragment of its pathway.

reaction | equation | compartment | EC | gene rule | PMID
rxn01972_c0: N6-Acetyl-LL-2,6-diaminoheptanedioate amidohydrolase | H2O + N-acetyl-LL-2,6-diaminopimelate <-> Acetate + LL-2,6-Diaminopimelate | cytosol | 3.5.1.47 | CALNI_RS05530 | -
rxn01974_c0: LL-2,6-Diaminoheptanedioate 2-epimerase | LL-2,6-Diaminopimelate <-> meso-2,6-Diaminopimelate | cytosol | 5.1.1.7 | CALNI_RS09135 | -
rxn02011_c0: UDP-N-acetylmuramoyl-L-alanyl-D-glutamate:(L)-meso-2,6-diaminoheptanedioate gamma-ligase (ADP-forming) | ATP + meso-2,6-Diaminopimelate + UDP-N-acetylmuramoyl-L-alanyl-D-glutamate -> ADP + Phosphate + H+ + UDP-N-acetylmuramoyl-L-alanyl-D-gamma-glutamyl-meso-2-6-diaminopimelate | cytosol | 6.3.2.13 | CALNI_RS08725 | -
rxn03164_c0: UDP-N-acetylmuramoyl-L-alanyl-D-glutamyl-meso-2,6-diaminoheptanedioate:D-alanyl-D-alanine ligase(ADP-forming) | ATP + Ala-Ala + UDP-N-acetylmuramoyl-L-alanyl-D-gamma-glutamyl-meso-2-6-diaminopimelate -> ADP + Phosphate + H+ + UDP-N-acetylmuramoyl-L-alanyl-D-glutamyl-6-carboxy-L-lysyl-D-alanyl- D-alanine | cytosol | 6.3.2.10, 6.3.2.15 | - | -
rxn00313_c0: meso-2,6-diaminoheptanedioate carboxy-lyase (L-lysine-forming) | H+ + meso-2,6-Diaminopimelate -> CO2 + L-Lysine | cytosol | 4.1.1.20 | CALNI_RS02575 | -
rxn03012_c0: rxn03012 | L-2-Amino-6-oxopimelate -> H2O + H+ + tetrahydrodipicolinate | cytosol | 3.5.99.- | - | -
rxn02929_c0: 2,3,4,5-Tetrahydrodipicolinate:NADP+ oxidoreductase | NADPH + H+ + Dihydrodipicolinate -> NADP + tetrahydrodipicolinate | cytosol | 1.3.1.26 | - | -

Genes: CALNI_RS09135, CALNI_RS05530, CALNI_RS08725, CALNI_RS02575